A KEGG organism pathway
Organism: Capnocytophaga sp. FDAARGOS_737 (Prokaryotes > Bacteria > Bacteroidota > Capnocytophaga)
The steps and any description are KEGG's general ones. This genome's genes are matched to them by orthology.
Only part of this genome's gene assignments is listed here.

Reaction sequence 1:
1. Tetrahydrofolate <=> 5,10-Methylenetetrahydrofolate. 5,10-Methylenetetrahydrofolate + Glycine + H2O <=> Tetrahydrofolate + L-Serine (R00945, EC 2.1.2.1). Catalysed by glycine hydroxymethyltransferase: FOC45_08295.
2. 5,10-Methylenetetrahydrofolate <=> 5,10-Methenyltetrahydrofolate. 5,10-Methylenetetrahydrofolate + NADP+ <=> 5,10-Methenyltetrahydrofolate + NADPH (R01220, EC 1.5.1.5). Catalysed by methylenetetrahydrofolate dehydrogenase (NADP+) / methenyltetrahydrofolate cyclohydrolase: folD (FOC45_04015).
3. 5,10-Methenyltetrahydrofolate <=> 10-Formyltetrahydrofolate. 5,10-Methenyltetrahydrofolate + H2O <=> 10-Formyltetrahydrofolate + H+ (R01655, EC 3.5.4.9). Catalysed by methylenetetrahydrofolate dehydrogenase (NADP+) / methenyltetrahydrofolate cyclohydrolase: folD.
4. 10-Formyltetrahydrofolate <=> Tetrahydrofolate. Tetrahydrofolate + Formate + ATP <=> ADP + Orthophosphate + 10-Formyltetrahydrofolate (R00943, EC 6.3.4.3). Catalysed by formate--tetrahydrofolate ligase: FOC45_01460.

Reaction sequence 2 (genes listed for only part of it):
1. L-Methionine => S-Adenosyl-L-methionine. Orthophosphate + Diphosphate + S-Adenosyl-L-methionine <=> ATP + L-Methionine + H2O (R00177, EC 2.5.1.6). Catalysed by S-adenosylmethionine synthetase: FOC45_07600.
2. S-Adenosyl-L-methionine => S-Adenosyl-L-homocysteine. S-Adenosyl-L-methionine + DNA cytosine <=> S-Adenosyl-L-homocysteine + 5-Methylcytosine in DNA (R04858, EC 2.1.1.37). Catalysed by DNA (cytosine-5)-methyltransferase 1: dcm (FOC45_06845), dcm (FOC45_07060), dcm (FOC45_09510).
3. S-Adenosyl-L-homocysteine => L-Homocysteine. Reaction R00192.
4. L-Serine + L-Homocysteine => L-Cystathionine. L-Serine + L-Homocysteine <=> L-Cystathionine + H2O (R01290, EC 4.2.1.22). Catalysed by cystathionine beta-synthase: FOC45_03245.

Further reactions:
  5,10-Methylenetetrahydrofolate <=> Dihydrofolate. dUMP + 5,10-Methylenetetrahydrofolate <=> Dihydrofolate + dTMP (R02101, EC 2.1.1.45). Catalysed by thymidylate synthase: FOC45_01010.
  Dihydrofolate <=> Tetrahydrofolate. Tetrahydrofolate + NAD+ <=> Dihydrofolate + NADH + H+ (R00936, EC 1.5.1.3). Catalysed by dihydrofolate reductase: FOC45_09245.
  Dihydrofolate <=> Tetrahydrofolate. Tetrahydrofolate + NADP+ <=> Dihydrofolate + NADPH + H+ (R00939, EC 1.5.1.3). Catalysed by dihydrofolate reductase: FOC45_09245.
  5,10-Methylenetetrahydrofolate => 5-Methyltetrahydrofolate. 5-Methyltetrahydrofolate + NAD+ <=> 5,10-Methylenetetrahydrofolate + NADH + H+ (R07168, EC 1.5.1.54). Catalysed by methylenetetrahydrofolate reductase (NADH): metF (FOC45_09415).
  Folinic acid => 5,10-Methenyltetrahydrofolate. ATP + Folinic acid + H+ <=> ADP + Orthophosphate + 5,10-Methenyltetrahydrofolate (R02301, EC 6.3.3.2). Catalysed by 5-formyltetrahydrofolate cyclo-ligase: FOC45_06685.
  5,10-Methenyltetrahydrofolate => Tetrahydrofolate. 5'-Phosphoribosylglycinamide + 5,10-Methenyltetrahydrofolate + H2O <=> 5'-Phosphoribosyl-N-formylglycinamide + Tetrahydrofolate (R04326, EC 2.1.2.2). Catalysed by phosphoribosylglycinamide formyltransferase 1: purN (FOC45_00460).
  10-Formyltetrahydrofolate <=> Tetrahydrofolate. 10-Formyltetrahydrofolate + 5'-Phosphoribosylglycinamide <=> Tetrahydrofolate + 5'-Phosphoribosyl-N-formylglycinamide (R04325, EC 2.1.2.2). Catalysed by phosphoribosylglycinamide formyltransferase 1: purN.
  10-Formyltetrahydrofolate <=> Tetrahydrofolate. 10-Formyltetrahydrofolate + 1-(5'-Phosphoribosyl)-5-amino-4-imidazolecarboxamide <=> Tetrahydrofolate + 1-(5'-Phosphoribosyl)-5-formamido-4-imidazolecarboxamide (R04560, EC 2.1.2.3). Catalysed by phosphoribosylaminoimidazolecarboxamide formyltransferase / IMP cyclohydrolase: purH (FOC45_06700).
  Folate => Tetrahydrofolate. Tetrahydrofolate + 2 NAD+ <=> Folate + 2 NADH + 2 H+ (R00937, EC 1.5.1.3). Catalysed by dihydrofolate reductase: FOC45_09245.
  Folate => Tetrahydrofolate. Tetrahydrofolate + 2 NADP+ <=> Folate + 2 NADPH + 2 H+ (R00940, EC 1.5.1.3). Catalysed by dihydrofolate reductase: FOC45_09245.
  Folate <=> Dihydrofolate. Dihydrofolate + NAD+ <=> Folate + NADH + H+ (R02235, EC 1.5.1.3). Catalysed by dihydrofolate reductase: FOC45_09245.
  Folate <=> Dihydrofolate. Dihydrofolate + NADP+ <=> Folate + NADPH + H+ (R02236, EC 1.5.1.3). Catalysed by dihydrofolate reductase: FOC45_09245.

Other genes on the map:
  lpdA (FOC45_05195): dihydrolipoyl dehydrogenase [K00382; EC 1.8.1.4]
  lpdA (FOC45_07765): dihydrolipoyl dehydrogenase [K00382; EC 1.8.1.4]
  gcvH (FOC45_02715): glycine cleavage system H protein [K02437]

The pathway described above: One carbon pool by folate - Capnocytophaga sp. FDAARGOS_737
KEGG pathway capf00670
Class: Metabolism > Metabolism of cofactors and vitamins

Modules complete in this genome:
  C1-unit interconversion, prokaryotes (M00140)
